445970.5 (emmamglass/ProbioticsAndWomensHealth): Pyrimidine metabolism
Organism: Alistipes putredinis DSM 17216
55 reactions and 44 genes.
The model file names no subsystems; reactions are grouped by the subsystem or pathway that their identifiers have in BiGG, VMH, KEGG or MetaCyc, so a group may be only a fragment of its pathway.
Identifiers like ada:A5CPEGH6_22530 are KEGG genes, often of other species, which seem to stand in for this genome's matching genes.

reaction | equation | compartment | EC | gene rule | PMID
Dutp Pyrophosphatase | dUTP + H2O -> dUMP + PPi + 2 H+ | cytosol | 3.6.1.19, 3.6.1.23 | ada:A5CPEGH6_22530 or ada:A5CPEGH6_12210 | -
Dcmp Aminohydrolase | H2O + H+ + dCMP <-> NH3 + dUMP | cytosol | 3.5.4.12 | acou:A5CBH24_26390 | -
5,10-Methylenetetrahydrofolate:dUMP C-methyltransferase | 5-10-Methylenetetrahydrofolate + dUMP -> dTMP + Dihydrofolate | cytosol | 2.1.1.45 | acou:A5CBH24_14770 | -
Thymidylate Kinase | ATP + H+ + dTMP <-> ADP + dTDP | cytosol | 2.7.4.12, 2.7.4.13, 2.7.4.9 | ash:AL1_11860 | -
dTTP:cytidine 5'-phosphotransferase | TTP + Cytidine <-> dTDP + CMP + H+ | cytosol | 2.7.1.48 | ada:A5CPEGH6_08940 or ash:AL1_04790 | -
dTTP:uridine 5'-phosphotransferase | Uridine + TTP <-> H+ + UMP + dTDP | cytosol | 2.7.1.48 | ada:A5CPEGH6_08940 or ash:AL1_04790 | -
Ump Kinase | ATP + H+ + UMP <-> ADP + UDP | cytosol | 2.7.4.14, 2.7.4.22, 2.7.4.4 | afd:Alfi_1330 or aok:A3BBH6_15320 or awo:Awo_c05220 or lua:D4A81_05400 | -
ITP:uridine 5'-phosphotransferase | Uridine + ITP <-> IDP + H+ + UMP | cytosol | 2.7.1.48 | ada:A5CPEGH6_08940 or ash:AL1_04790 | -
ITP:cytidine 5'-phosphotransferase | ITP + Cytidine <-> CMP + H+ + IDP | cytosol | 2.7.1.48 | ada:A5CPEGH6_08940 or ash:AL1_04790 | -
dUTP:uridine 5'-phosphotransferase | Uridine + dUTP <-> H+ + UMP + dUDP | cytosol | 2.7.1.48 | ada:A5CPEGH6_08940 or ash:AL1_04790 | -
dGTP:uridine 5'-phosphotransferase | dGTP + Uridine <-> H+ + UMP + dGDP | cytosol | 2.7.1.48 | ada:A5CPEGH6_08940 or ash:AL1_04790 | -
GTP:uridine 5'-phosphotransferase | GTP + Uridine <-> GDP + H+ + UMP | cytosol | 2.7.1.48 | ada:A5CPEGH6_08940 or ash:AL1_04790 | -
UTP:uridine 5'-phosphotransferase | UTP + Uridine <-> UDP + H+ + UMP | cytosol | 2.7.1.48 | ada:A5CPEGH6_08940 or ash:AL1_04790 | -
dCTP:uridine 5'-phosphotransferase | Uridine + dCTP <-> H+ + UMP + dCDP | cytosol | 2.7.1.48 | ada:A5CPEGH6_08940 or ash:AL1_04790 | -
ATP:uridine 5'-phosphotransferase | ATP + Uridine <-> ADP + H+ + UMP | cytosol | 2.7.1.48 | ada:A5CPEGH6_08940 or ash:AL1_04790 | -
dATP:uridine 5'-phosphotransferase | dATP + Uridine <-> H+ + UMP + dADP | cytosol | 2.7.1.48 | ada:A5CPEGH6_08940 or ash:AL1_04790 | -
Rxnqt-4150 | H2O + UMP -> Phosphate + Uridine | cytosol | 3.1.3.5 | afd:Alfi_1658 or acou:A5CBH24_15500 | -
Cytidine Deaminase | H2O + H+ + Cytidine <-> NH3 + Uridine | cytosol | 3.5.4.5 | dau:Daud_2046 or aok:A3BBH6_10340 | -
Uridine:Phosphate Alpha-D-Ribosyltransferase | Phosphate + Uridine <-> Uracil + Ribose 1-phosphate | cytosol | 2.4.2.2, 2.4.2.3 | afd:Alfi_3098 | -
deoxyuridine:orthophosphate 2-deoxy-D-ribosyltransferase | Deoxyuridine + Phosphate <-> Uracil + deoxyribose-1-phosphate | cytosol | 2.4.2.1, 2.4.2.23, 2.4.2.3 | ash:AL1_21070 or afd:Alfi_3098 | -
UMP diphosphorylase | Uracil + PRPP -> PPi + H+ + UMP | cytosol | 2.4.2.9 | ash:AL1_14980 | -
dATP:cytidine 5'-phosphotransferase | dATP + Cytidine <-> CMP + H+ + dADP | cytosol | 2.7.1.48 | ada:A5CPEGH6_08940 or ash:AL1_04790 | -
2'-Deoxycytidine diphosphate:oxidized-thioredoxin 2'-oxidoreductase | CDP + trdrd <-> dCDP + H2O + trdox | cytosol | 1.17.4.1 | afd:Alfi_1165 or apr:Apre_1700 | -
Cytidylate Kinase | dCMP + ATP + H+ <-> ADP + dCDP | cytosol | 2.7.4.14, 2.7.4.25 | afd:Alfi_1330 or awo:Awo_c05220 or lua:D4A81_05400 | -
dCTP:cytidine 5'-phosphotransferase | dCTP + Cytidine <-> CMP + H+ + dCDP | cytosol | 2.7.1.48 | ada:A5CPEGH6_08940 or ash:AL1_04790 | -
Thioredoxin Reductase (Nadph) | trdox + NADPH + H+ <-> trdrd + NADP | cytosol | 1.6.4.5, 1.8.1.9 | mtu:Rv1471 or mhad:B586_16720 or mic:Mic7113_5042 or mgro:FZ046_18450 or ada:A5CPEGH6_09010 or tfa:BW733_11380 | -
2'-Deoxyuridine 5'-diphosphate:oxidized-thioredoxin | UDP + trdrd <-> dUDP + H2O + trdox | cytosol | 1.17.4.1 | afd:Alfi_1165 or apr:Apre_1700 | -
dUTP:cytidine 5'-phosphotransferase | dUTP + Cytidine <-> CMP + H+ + dUDP | cytosol | 2.7.1.48 | ada:A5CPEGH6_08940 or ash:AL1_04790 | -
ATP:dUMP phosphotransferase | ATP + H+ + dUMP <-> ADP + dUDP | cytosol | 2.7.4.4, 2.7.4.9 | ash:AL1_11860 | -
dGTP:cytidine 5'-phosphotransferase | dGTP + Cytidine <-> CMP + H+ + dGDP | cytosol | 2.7.1.48 | ada:A5CPEGH6_08940 or ash:AL1_04790 | -
ATP:thymidine 5'-phosphotransferase | Thymidine + ATP <-> dTMP + ADP + H+ | cytosol | 2.7.1.21 | ada:A5CPEGH6_12660 | -
5'-nucleotidase (dTMP) | H2O + dTMP -> Phosphate + Thymidine | cytosol | 3.1.3.35, 3.1.3.5 | afd:Alfi_1658 or acou:A5CBH24_15500 | -
ATP:deoxyuridine 5'-phosphotransferase | ATP + Deoxyuridine <-> ADP + H+ + dUMP | cytosol | 2.7.1.21 | ada:A5CPEGH6_12660 | -
5'-Nucleotidase (Dump) | H2O + dUMP -> Phosphate + Deoxyuridine | cytosol | 3.1.3.5 | afd:Alfi_1658 or acou:A5CBH24_15500 | -
Deoxycytidine aminohydrolase | H2O + H+ + Deoxycytidine <-> NH3 + Deoxyuridine | cytosol | 3.5.4.14, 3.5.4.5 | dau:Daud_2046 or aok:A3BBH6_10340 | -
CTP synthase | UTP + H2O + ATP + L-Glutamine -> CTP + ADP + Phosphate + L-Glutamate + 2 H+ | cytosol | 6.3.4.2 | acou:A5CBH24_02170 or hhm:BN341_18130 | -
Utp:Ammonia Ligase (Adp-Forming) | ATP + NH3 + UTP -> ADP + Phosphate + CTP + 2 H+ | cytosol | 6.3.4.2 | acou:A5CBH24_02170 or hhm:BN341_18130 | -
Cytidylate Kinase | CMP + ATP + H+ <-> ADP + CDP | cytosol | 2.7.4.14, 2.7.4.25 | afd:Alfi_1330 or awo:Awo_c05220 or lua:D4A81_05400 | -
3-Hydroxypropionate:Nadp+ Oxidoreductase | Hydracrylic acid + NADP <-> 3-Oxopropanoate + NADPH + H+ | cytosol | 1.1.1.-, 1.1.1.298 | mfu:LILAB_12125 or aok:A3BBH6_09350 | -
CARBPSYN-RXN | H2O + 2 ATP + L-Glutamine + H2CO3 -> 2 ADP + Phosphate + L-Glutamate + 2 H+ + Carbamoylphosphate | cytosol | 6.3.5.5 | ada:A5CPEGH6_17500 or ada:A5CPEGH6_17510 or haxi:HAALTHF_04080n | -
ASPCARBTRANS-RXN | Carbamoylphosphate + L-Aspartate -> N-Carbamoyl-L-aspartate + Phosphate + H+ | cytosol | 2.1.3.2 | ada:A5CPEGH6_17570 | -
Dihydroorotase | H+ + N-Carbamoyl-L-aspartate <-> H2O + S-Dihydroorotate | cytosol | 3.5.2.3 | afd:Alfi_2307 | -
(S)-dihydroorotate:quinone oxidoreductase | S-Dihydroorotate + Chinone <-> Orotate + Quinol | cytosol | 1.3.5.2 | afd:Alfi_2025 | -
(S)-Dihydroorotate:Nad+ Oxidoreductase | NAD + S-Dihydroorotate <-> NADH + H+ + Orotate | cytosol | 1.3.1.14, 1.3.3.2 | afd:Alfi_2311 or loki:Lokiarch_48320 | -
OPRT | Orotidylic acid + PPi + H+ <-> PRPP + Orotate | cytosol | 2.4.2.10 | acou:A5CBH24_14940 | -
Dihydroorotate Dehydrogenase (Ambiguous) | O2 + S-Dihydroorotate -> H2O2 + Orotate | cytosol | 1.3.3.1, 1.3.98.1 | acou:A5CBH24_07220 | -
5-Methylcytosine aminohydrolase | 5-Methylcytosine + H2O + H+ <-> Thymine + NH3 | cytosol | 3.5.4.1 | loki:Lokiarch_40350 | -
Cytosine aminohydrolase | Cytosine + H2O + H+ -> NH3 + Uracil | cytosol | 3.5.4.1 | loki:Lokiarch_40350 | -
Cytidine-5'-Monophosphate Phosphohydrolase | H2O + CMP -> Phosphate + Cytidine | cytosol | 3.1.3.5, 3.1.3.91 | afd:Alfi_1658 or acou:A5CBH24_15500 | -
UTP:cytidine 5'-phosphotransferase | UTP + Cytidine <-> UDP + CMP + H+ | cytosol | 2.7.1.48 | ada:A5CPEGH6_08940 or ash:AL1_04790 | -
ATP:cytidine 5'-phosphotransferase | ATP + Cytidine <-> ADP + CMP + H+ | cytosol | 2.7.1.-, 2.7.1.213, 2.7.1.48 | ada:A5CPEGH6_08940 or ash:AL1_04790 | -
GTP:cytidine 5'-phosphotransferase | GTP + Cytidine <-> GDP + CMP + H+ | cytosol | 2.7.1.-, 2.7.1.48 | ada:A5CPEGH6_08940 or ash:AL1_04790 | -
ODCase | H+ + Orotidylic acid -> CO2 + UMP | cytosol | 4.1.1.23 | afd:Alfi_2312 | -
5'-Nucleotidase (Dcmp) | H2O + dCMP -> Deoxycytidine + Phosphate | cytosol | 3.1.3.-, 3.1.3.5 | afd:Alfi_1658 or acou:A5CBH24_15500 | -
ATP:deoxycitidine 5'-phosphotransferase | ATP + Deoxycytidine <-> ADP + H+ + dCMP | cytosol | 2.7.1.145, 2.7.1.74 | afd:Alfi_0145 | -